Butanoate metabolism in Streptococcus pneumoniae serotype 4 (strain ATCC BAA-334 / TIGR4)
Subsystem of Path2Models BMID000000140443, a genome-scale metabolic model of Streptococcus pneumoniae serotype 4 (strain ATCC BAA-334 / TIGR4). It holds 10 reactions and 17 genes.
The model assigns no subsystems; reactions are grouped by the KEGG pathway of their KEGG reaction, so a group may be only a fragment of its pathway. Arrows are two-way because the pipeline did not curate directions.

1. butanal:NAD+ oxidoreductase (CoA-acylating) (MNXR5687_i), EC 1.2.1.10, 1.2.1.57
   H(+) + NADH(2-) + butanoyl-CoA ⇌ butanal + CoA + NAD(+)  (intracellular)
   Genes: SP_2026
   KEGG R01172

2. R03545 (MNXR5472_i), EC 1.1.1.-
   H(+) + butanal + NADPH ⇌ butan-1-ol + NADP(+)  (intracellular)
   KEGG R03545

3. butanal:NADP+ oxidoreductase (CoA-acylating) (MNXR6304_i), EC 1.2.1.10, 1.2.1.57
   H(+) + butanoyl-CoA + NADPH ⇌ butanal + CoA + NADP(+)  (intracellular)
   Genes: MetaCyc_GHGN_2071_MONOMER
   KEGG R01173

4. (S)-3-Hydroxybutanoyl-CoA hydro-lyase (MNXR1863_i), EC 4.2.1.-, 4.2.1.116, 4.2.1.17, 4.2.1.55
   H2O + crotonoyl-CoA(4-) ⇌ (S)-3-hydroxybutanoyl-CoA(4-)  (intracellular)
   KEGG R03026

5. acetyl-CoA:acetoacetyl-CoA C-acetyltransferase (thioester-hydrolysing, carboxymethyl-forming) (MNXR2982_i), EC 2.3.3.10, 4.1.3.5
   H(+) + CoA + (3S)-3-hydroxy-3-methylglutaryl-CoA(5-) ⇌ acetoacetyl-CoA(4-) + H2O + acetyl-CoA(4-)  (intracellular)
   Genes: SP_1727
   KEGG R01978

6. Acetyl-CoA:formate C-acetyltransferase (MNXR4175_i), EC 1.97.1.4, 2.3.1.54
   CoA + pyruvate ⇌ acetyl-CoA(4-) + formate  (intracellular)
   Genes: SP_0251 or SP_0459 or SP_1161 or SP_1162 or SP_1163 or SP_1164 or MetaCyc_GHGN_257_MONOMER or MetaCyc_GHGN_465_MONOMER
   KEGG R00212

7. pyruvate:ferredoxin 2-oxidoreductase (CoA-acetylating) (MNXR56605_i), EC 1.2.7.-, 1.2.7.1
   H(+) + CO(2) + reduced ferredoxin + acetyl-CoA(4-) ⇌ CoA + oxidized ferredoxin + pyruvate  (intracellular)
   Genes: SP_0251 or SP_0459 or SP_1161 or SP_1162 or SP_1163 or SP_1164
   KEGG R01196

8. pyruvate:pyruvate acetaldehydetransferase (decarboxylating) (MNXR392_i), EC 2.2.1.6, 4.1.3.18
   H(+) + 2 pyruvate ⇌ CO(2) + 2-acetyllactate  (intracellular)
   Genes: SP_0445 or SP_0446 or MetaCyc_GHGN_451_MONOMER or MetaCyc_GHGN_452_MONOMER
   KEGG R00006, R00226

9. 2-Acetolactate carboxy-lyase (MNXR391_i), EC 4.1.1.5
   H(+) + 2-acetyllactate ⇌ CO(2) + (R)-acetoin  (intracellular)
   Genes: SP_1392 or MetaCyc_GHGN_1398_MONOMER
   KEGG R02947, R02948

10. (S)-3-hydroxy-3-methylglutaryl-CoA acetoacetate-lyase (acetyl-CoA-forming) (MNXR2984_i), EC 4.1.3.4
   acetoacetate + acetyl-CoA(4-) ⇌ (3S)-3-hydroxy-3-methylglutaryl-CoA(5-)  (intracellular)
   KEGG R01360

Genes: SP_1727, SP_0445, SP_0446, MetaCyc_GHGN_451_MONOMER, MetaCyc_GHGN_452_MONOMER, SP_0251, SP_0459, SP_1161, SP_1162, SP_1163, SP_1164, MetaCyc_GHGN_257_MONOMER, MetaCyc_GHGN_465_MONOMER, SP_2026, SP_1392, MetaCyc_GHGN_1398_MONOMER, MetaCyc_GHGN_2071_MONOMER